Andres (Talon-Jost/SynCom): tetrapyrrole biosynthesis I (from glutamate)
Organism: an organism or community that the file does not name
6 reactions and 7 genes.

1. 5-aminolevulinate hydro-lyase (adding 5-aminolevulinate and cyclizing; porphobilinogen-forming) (rxn00029_c0), EC 4.2.1.24
   2 5-Aminolevulinate → 2 H2O + H+ + Porphobilinogen  (cytosol)
   Genes: gnl_DSMZ_unitig_0_quiver_consensus_2291008_2291892 or gnl_DSMZ_unitig_0_quiver_consensus_6755890_6754976
   KEGG R00036; MetaNetX MNXR103095

2. porphobilinogen:(4-[2-carboxyethyl]-3-[carboxymethyl]pyrrol-2-yl)methyltransferase (hydrolysing) (rxn00060_c0), EC 2.5.1.61, 4.3.1.8
   H2O + 4 Porphobilinogen → 4 NH3 + Hydroxymethylbilane  (cytosol)
   Genes: gnl_DSMZ_unitig_0_quiver_consensus_6775140_6774220
   KEGG R00084; MetaNetX MNXR100658

3. Hydroxymethylbilane hydro-lyase(cyclizing) (rxn02264_c0), EC 4.2.1.75
   Hydroxymethylbilane ⇌ H2O + UroporphyrinogenIII  (cytosol)
   Genes: gnl_DSMZ_unitig_0_quiver_consensus_6774202_6773492
   KEGG R03165; MetaNetX MNXR105139

4. (S)-4-Amino-5-oxopentanoate 4,5-aminomutase (rxn01629_c0), EC 5.4.3.8
   5-Aminolevulinate ⇌ L-Glutamate1-semialdehyde  (cytosol)
   Genes: gnl_DSMZ_unitig_0_quiver_consensus_6192023_6193285
   KEGG R02272; MetaNetX MNXR99850

5. L-glutamate-semialdehyde: NADP+ oxidoreductase(L-glutamyl-tRNA(Glu)-forming) (rxn06591_c0), EC 1.2.1.70
   H+ + NADPH + L-Glutamyl-tRNA-Glu → NADP + L-Glutamate1-semialdehyde + tRNA-Glu  (cytosol)
   Genes: gnl_DSMZ_unitig_0_quiver_consensus_5911286_5910042
   KEGG R04109; MetaNetX MNXR100294

6. L-Glutamate:tRNA(Glu) ligase (AMP-forming) (rxn06937_c0), EC 6.1.1.17
   ATP + L-Glutamate + tRNA-Glu → PPi + H+ + AMP + L-Glutamyl-tRNA-Glu  (cytosol)
   Genes: gnl_DSMZ_unitig_0_quiver_consensus_2197714_2199156
   KEGG R05578; MetaNetX MNXR100295